One subsystem of EMBL GEMs Murdochiella massiliensis SIT12, a genome-scale metabolic model of Murdochiella massiliensis SIT12: 4 reactions and 2 genes.
The model file names no subsystems; reactions are grouped by the subsystem or pathway that their identifiers have in BiGG, VMH, KEGG or MetaCyc, so a group may be only a fragment of its pathway.

1. 2 Methylprop 2 enoyl CoA  2 Methylbut 2 enoyl CoA, EC 4.2.1.17
   H2O + Trans-2-Methylbut-2-enoyl-CoA <-> (S)-3-Hydroxy-2-methylbutyryl-CoA  (cytosol)
   Genes: WP_066922959.1

2. 3 hydroxyacyl CoA dehydrogenase  2 Methylacetoacetyl CoA, EC 1.1.1.35
   Nicotinamide adenine dinucleotide + (S)-3-Hydroxy-2-methylbutyryl-CoA <-> H+ + Nicotinamide adenine dinucleotide - reduced + 2-Methyl-3-acetoacetyl-CoA  (cytosol)

3. 2-Methylacetyl-CoA thiolase, EC 2.3.1.9
   Coenzyme A + 2-Methyl-3-acetoacetyl-CoA -> Acetyl-CoA + Propanoyl-CoA  (cytosol)
   Genes: WP_066922956.1

4. 2-oxoisovalerate dehydrogenase (acylating; 3-methyl-2-oxopentanoate), EC 1.2.1.25
   (S)-3-Methyl-2-oxopentanoate + Coenzyme A + Nicotinamide adenine dinucleotide -> CO2 + Nicotinamide adenine dinucleotide - reduced + 2-Methylbutanoyl-CoA  (cytosol)

Genes: WP_066922959.1, WP_066922956.1

Subsystem: Valine, leucine and isoleucine degradation